One subsystem of SRR9206137.asm1 (Gibbons-Lab/2021_microbiome_course_data), a genome-scale metabolic model of an organism or community that the file does not name: 15 reactions and 18 genes.
The model file names no subsystems; reactions are grouped by the subsystem or pathway that their identifiers have in BiGG, VMH, KEGG or MetaCyc, so a group may be only a fragment of its pathway.

1. Glucose 6-phosphate dehydrogenase, EC 1.1.1.363, 1.1.1.49
   D-Glucose 6-phosphate + NADP+ <-> 6-phospho-D-glucono-1,5-lactone + H+ + NADPH  (cytosol)
   Genes: k141_94_83
   Rhea 15841, 15842; KEGG R00835; MetaNetX MNXR99907

2. 6-phosphogluconolactonase, EC 3.1.1.31
   6-phospho-D-glucono-1,5-lactone + H2O -> 6-Phospho-D-gluconate + H+  (cytosol)
   Genes: k141_19_61 or k141_60_25 or k141_94_82 or k141_94_83
   Rhea 12556, 12557; KEGG R02035; MetaNetX MNXR102539

3. 6-phosphogluconate dehydratase, EC 4.2.1.12
   6-Phospho-D-gluconate -> 2-Dehydro-3-deoxy-D-gluconate 6-phosphate + H2O  (cytosol)
   Genes: k141_67_13
   Rhea 17277, 17278; KEGG R02036; MetaNetX MNXR97898

4. 2-dehydro-3-deoxy-phosphogluconate aldolase, EC 4.1.2.14, 4.1.2.55
   2-Dehydro-3-deoxy-D-gluconate 6-phosphate -> Glyceraldehyde 3-phosphate + Pyruvate  (cytosol)
   Genes: k141_30_128
   Rhea 17089, 17090; KEGG R05605; MetaNetX MNXR97897

5. Transaldolase, EC 2.2.1.2
   Glyceraldehyde 3-phosphate + Sedoheptulose 7-phosphate <-> D-Erythrose 4-phosphate + D-Fructose 6-phosphate  (cytosol)
   Genes: k141_7_137
   Rhea 17053, 17054; KEGG R01827; MetaNetX MNXR104715

6. Sedoheptulose 1,7-bisphosphate D-glyceraldehyde-3-phosphate-lyase, EC 4.1.2.13
   Sedoheptulose 1,7-bisphosphate <-> Dihydroxyacetone phosphate + D-Erythrose 4-phosphate  (cytosol)
   Genes: k141_7_190
   Rhea 30167, 30168; KEGG R01829; MetaNetX MNXR99461

7. Transketolase, EC 2.2.1.1
   D-Erythrose 4-phosphate + D-Xylulose 5-phosphate <-> D-Fructose 6-phosphate + Glyceraldehyde 3-phosphate  (cytosol)
   Genes: k141_18_12
   Rhea 27626, 27627; KEGG R01830; MetaNetX MNXR104869

8. Transketolase, EC 2.2.1.1
   Alpha-D-Ribose 5-phosphate + D-Xylulose 5-phosphate <-> Glyceraldehyde 3-phosphate + Sedoheptulose 7-phosphate  (cytosol)
   Genes: k141_18_12
   MetaNetX MNXR104868

9. Phosphofructokinase (s7p), EC 2.7.1.11
   ATP + Sedoheptulose 7-phosphate -> ADP + H+ + Sedoheptulose 1,7-bisphosphate  (cytosol)
   Genes: k141_143_97 or k141_152_12 or k141_155_65
   Rhea 31443, 31444; KEGG R01843; MetaNetX MNXR102510

10. Sedoheptulose-bisphosphatase, EC 3.1.3.11, 3.1.3.37
   H2O + Sedoheptulose 1,7-bisphosphate -> Phosphate + Sedoheptulose 7-phosphate  (cytosol)
   Genes: k141_94_91
   Rhea 17461, 17462; KEGG R01845; MetaNetX MNXR104279

11. Phosphogluconate dehydrogenase, EC 1.1.1.351, 1.1.1.44
   6-Phospho-D-gluconate + NADP+ -> CO2 + NADPH + D-Ribulose 5-phosphate  (cytosol)
   Genes: k141_94_84
   Rhea 10116, 10117; KEGG R01528; MetaNetX MNXR100389

12. Ribulose 5-phosphate 3-epimerase, EC 5.1.3.1
   D-Ribulose 5-phosphate <-> D-Xylulose 5-phosphate  (cytosol)
   Genes: k141_52_98
   Rhea 13677, 13678; KEGG R01529; MetaNetX MNXR104083

13. Ribose-5-phosphate isomerase, EC 5.3.1.6
   Alpha-D-Ribose 5-phosphate <-> D-Ribulose 5-phosphate  (cytosol)
   Genes: k141_18_11 or k141_87_119
   MetaNetX MNXR104084

14. Glucose 6 phosphate isomerase, EC 5.1.3.15, 5.3.1.9
   D-Glucose 6-phosphate <-> Beta D glucose 6 phosphate  (cytosol)
   Genes: k141_22_51
   MetaNetX MNXR99909

15. Beta-D-Glucose-6-phosphate NADP+ 1-oxoreductase, EC 1.1.1.363, 1.1.1.49
   Beta D glucose 6 phosphate + NADP+ -> 6-phospho-D-glucono-1,5-lactone + H+ + NADPH  (cytosol)
   Genes: k141_94_83
   KEGG R02736; MetaNetX MNXR99903

Subsystem: Pentose phosphate pathway